Drug metabolism - cytochrome P450 in Haemophilus influenzae
Subsystem of 727.972 (emmamglass/Bacterial_Pathogens_GENRE_Database), a genome-scale metabolic model of Haemophilus influenzae. It holds 4 reactions and 3 genes.
The model file names no subsystems; reactions are grouped by the subsystem or pathway that their identifiers have in BiGG, VMH, KEGG or MetaCyc, so a group may be only a fragment of its pathway.
Identifiers like cmp:Cha6605_2176 are KEGG genes, often of other species, which seem to stand in for this genome's matching genes.

1. 4-Glutathionyl Cyclophosphamide Hydrolase, EC 2.5.1.18
   Aldophosphamide + GSH ⇌ 4-Glutathionyl cyclophosphamide + H2O  (cytosol)
   Genes: cmp:Cha6605_2176 or hiq:CGSHiGG_03130

2. 2-phenyl-1,3-propanediol monocarbamate:NAD+ oxidoreductase, EC 1.1.1.1
   2-Phenyl-1,3-propanediol monocarbamate + NAD ⇌ 3-Carbamoyl-2-phenylpropionaldehyde + NADH + H+  (cytosol)
   Genes: hiq:CGSHiGG_03525

3. 4-hydroxy-5-phenyltetrahydro-1,3-oxazin-2-one:NAD+ oxidoreductase, EC 1.1.1.1
   4-Hydroxy-5-phenyltetrahydro-1,3-oxazin-2-one + NAD → 5-Phenyl-1,3-oxazinane-2,4-dione + NADH + H+  (cytosol)
   Genes: hiq:CGSHiGG_03525

4. alcophosphamide:NAD+ oxidoreductase, EC 1.1.1.1
   NADH + H+ + Aldophosphamide ⇌ Alcophosphamide + NAD  (cytosol)
   Genes: hiq:CGSHiGG_03525

Genes: cmp:Cha6605_2176, hiq:CGSHiGG_03130, hiq:CGSHiGG_03525